Fatty acid oxidation in an organism or community that the file does not name (part 6 of 8)
Subsystem of Recon (CompBtBs/COBRAxy), a genome-scale metabolic model of an organism or community that the file does not name. It holds 954 reactions and 90 genes.

- ATP + 8 H+ + CoA + Stearidonic Acid C18:4, N-3 => AMP + Diphosphate + Stearoyl Coenzyme A (N-C18:0 Coenzyme A) in the endoplasmic reticulum. Long-Chain-Fatty-Acid---Coa Ligase (EC 6.2.1.3), encoded by G_2182__46__1 or G_2181__46__1 or G_81616__46__1 or G_11001__46__1 or G_2180__46__1 or G_23305__46__1 or G_51703__46__1. PMID 8584017.
- ATP + CoA + Octadecenoate (N-C18:1) => AMP + Diphosphate + Octadecenoyl Coenzyme A (N-C18:1 Coenzyme A) in the endoplasmic reticulum. Long-Chain-Fatty-Acid---Coa Ligase (EC 6.2.1.3), encoded by G_2182__46__1 or G_2181__46__1 or G_81616__46__1 or G_11001__46__1 or G_2180__46__1 or G_23305__46__1 or G_51703__46__1. PMID 8584017.
- ATP + CoA + Linoleate => AMP + Diphosphate + Linoleic Coenzyme A in the endoplasmic reticulum. Long-Chain-Fatty-Acid---Coa Ligase (EC 6.2.1.3), encoded by G_2182__46__1 or G_2181__46__1 or G_81616__46__1 or G_11001__46__1 or G_2180__46__1 or G_23305__46__1 or G_51703__46__1. PMID 8584017.
- L-Carnitine + Linoleic Coenzyme A => CoA + Linoleyl Carnitine in the endoplasmic reticulum. Palmitoyl Coenzyme A:L-Carnitine O-Palmitoyltransferase (EC 2.3.1.21), encoded by G_1374__46__1 and G_1376__46__1. PMID 1735445, 1988962, 2355017, 6361812, 7892212.
- ATP + CoA + Alpha-Linolenate => AMP + Diphosphate + Gamma-Linolenoyl Coenzyme A in the endoplasmic reticulum. Long-Chain-Fatty-Acid---Coa Ligase (EC 6.2.1.3), encoded by G_2182__46__1 or G_2181__46__1 or G_81616__46__1 or G_11001__46__1 or G_2180__46__1 or G_23305__46__1 or G_51703__46__1. PMID 8584017.
- ATP + CoA + Gamma-Linolenate => AMP + Diphosphate + Gamma-Linolenoyl Coenzyme A in the endoplasmic reticulum. Long-Chain-Fatty-Acid---Coa Ligase (EC 6.2.1.3), encoded by G_2182__46__1 or G_2181__46__1 or G_81616__46__1 or G_11001__46__1 or G_2180__46__1 or G_23305__46__1 or G_51703__46__1. PMID 8584017.
- Arachidonate + ATP + CoA => AMP + Diphosphate + Arachidonoyl Coenzyme A in the endoplasmic reticulum. Long-Chain-Fatty-Acid---Coa Ligase (EC 6.2.1.3), encoded by G_2182__46__1 or G_2181__46__1 or G_81616__46__1 or G_11001__46__1 or G_2180__46__1 or G_23305__46__1 or G_51703__46__1. PMID 8584017.
- L-Carnitine + Arachidonoyl Coenzyme A <=> CoA + C20:4 Carnitine in the endoplasmic reticulum. Palmitoyl Coenzyme A:L-Carnitine O-Palmitoyltransferase (EC 2.3.1.21), encoded by G_1374__46__1 and G_1376__46__1. PMID 1735445, 1988962, 2355017, 6361812, 7892212.
- ATP + CoA + Hexadecenoate (N-C16:1) => AMP + Diphosphate + Palmitoleyl Coenzyme A in the endoplasmic reticulum. Long-Chain-Fatty-Acid Coenzyme A Ligase (EC 6.2.1.3), encoded by G_2182__46__1 or G_2181__46__1 or G_81616__46__1 or G_11001__46__1 or G_2180__46__1 or G_23305__46__1 or G_51703__46__1. PMID 8584017.
- L-Carnitine + Palmitoleyl Coenzyme A => CoA + Palmitoleoyl-Carnitine in the endoplasmic reticulum. Palmitoyl Coenzyme A:L-Carnitine O-Palmitoyltransferase (EC 2.3.1.21), encoded by G_1374__46__1 and G_1376__46__1. PMID 1735445, 1988962, 2355017, 6361812, 7892212.
- FAD + Linoleic Coenzyme A <=> FADH2 + Trans,Cis,Cis-2,9,12-Octadecatrienoyl Coenzyme A in the peroxisome. RE1516X (EC 1.3.99.13), encoded by G_51__46__1 or G_8310__46__1. PMID 10407780, 11356167, 8973539.
- H2O + Trans,Cis,Cis-2,9,12-Octadecatrienoyl Coenzyme A <=> (3S)-3-Hydroxylinoleoyl Coenzyme A in the peroxisome. Enoyl Coenzyme A Hydratase (EC 4.2.1.17), encoded by G_1962__46__1. PMID 10407780, 7923814, 9568246, 9920399.
- NAD+ + (3S)-3-Hydroxylinoleoyl Coenzyme A <=> H+ + NADH + 3-Oxolinoleoyl Coenzyme A in the peroxisome. 3-Hydroxyacyl Coenzyme A Dehydrogenase (EC 1.1.1.35), encoded by G_3295__46__1 or G_1962__46__1. PMID 7846063.
- 25(S)-Trihydroxycoprostanoyl Coenzyme A <=> (25R)-3Alpha,7Alpha,12Alpha-Trihydroxy-5Beta-Cholestan-26-Oyl Coenzyme A in the mitochondrion. Alpha-Methylacyl Coenzyme A Racemase (EC 5.1.99.4), encoded by G_23600__46__1. PMID 10709654, 11060344, 11864182.
- 25(S)-Trihydroxycoprostanoyl Coenzyme A <=> (25R)-3Alpha,7Alpha,12Alpha-Trihydroxy-5Beta-Cholestan-26-Oyl Coenzyme A in the peroxisome. Alpha-Methylacyl Coenzyme A Racemase (EC 5.1.99.4), encoded by G_23600__46__1. PMID 10709654, 11060344, 11864182.
- CoA + ATP + Hexadecenoate (N-C16:1) => AMP + Diphosphate + Palmitoleyl Coenzyme A in the mitochondrion. Long-Chain-Fatty-Acid- Coenzyme A Ligase (EC 6.2.1.3), encoded by G_2182__46__1 or G_2181__46__1 or G_2180__46__1 or G_51703__46__1 or G_23305__46__1. PMID 10479480, 9784915.
- H2O + Trans-2-Cis,Cis,Cis-8,11,14-Eicosatetraenoyl Coenzyme A <=> 3(S)-Hydroxy-Dihomo-Gama-Linolenoyl Coenzyme A in the peroxisome. Enoyl Coenzyme A Hydratase (EC 4.2.1.17), encoded by G_1962__46__1. PMID 10407780, 10970790, 7775433.
- NAD+ + 3(S)-Hydroxy-Dihomo-Gama-Linolenoyl Coenzyme A <=> H+ + NADH + 3-Oxo-Dihomo-Gama-Linolenoyl Coenzyme A in the peroxisome. 3-Hydroxyacyl Coenzyme A Dehydrogenase (EC 1.1.1.35), encoded by G_3295__46__1 or G_1962__46__1. PMID 10407780, 10970790, 7775433.
- H2O + Trans-2-Cis-8-Tetradecadienoyl Coenzyme A <=> (3S)-3-Hydroxy-Cis-8-Tetradecenoyl Coenzyme A in the mitochondrion. Enoyl Coenzyme A Hydratase (EC 4.2.1.17), encoded by G_1892__46__1 or G_3030__46__1 or G_1962__46__1 or G_3032__46__1. PMID 10407780, 7775433.
- NAD+ + (3S)-3-Hydroxy-Cis-8-Tetradecenoyl Coenzyme A <=> H+ + NADH + 3-Oxo-Cis-8-Tetradecenoyl Coenzyme A in the mitochondrion. 3-Hydroxyacyl Coenzyme A Dehydrogenase (EC 1.1.1.35), encoded by G_3295__46__1 or G_1962__46__1 or G_3033__46__1 or G_3028__46__1. PMID 10407780, 7775433.
- H+ + NADPH + Trans-2-Cis,Cis,Cis-8,11,14-Eicosatetraenoyl Coenzyme A <=> NADP+ + Dihomo-Gamma-Linolenyl Coenzyme A in the cytosol. RE3104 (EC 3.3.2.9), no gene assigned. PMID 10970790.
- H+ + Dihomo-Gamma-Linolenyl Coenzyme A + Malonyl Coenzyme A => CO2 + CoA + 3-Oxo-Docosa-Cis,Cis,Cis-10,13,16-Trienoyl Coenzyme A in the cytosol. RE3165, encoded by G_6785__46__1 or G_79071__46__1 or G_60481__46__1 or G_54898__46__1. PMID 10970790.
- H+ + NADPH + 3-Oxo-Docosa-Cis,Cis,Cis-10,13,16-Trienoyl Coenzyme A <=> NADP+ + 3(S)-Hydroxy-10,13,16-All-Cis-Docosatrienoyl Coenzyme A in the cytosol. RE3166 (EC 6.2.1.3), no gene assigned. PMID 10970790.
- 3(S)-Hydroxy-10,13,16-All-Cis-Docosatrienoyl Coenzyme A <=> H2O + Trans,Cis,Cis,Cis-2,10,13,16-Docosatetraenoyl Coenzyme A in the cytosol. RE3167 (EC 1.3.1.70), no gene assigned. PMID 10970790.
- H+ + NADPH + Trans,Cis,Cis,Cis-2,10,13,16-Docosatetraenoyl Coenzyme A <=> NADP+ + 10Z,13Z,16Z-Docosatrienoyl Coenzyme A in the cytosol. RE3168 (EC 5.3.3.5), no gene assigned. PMID 10970790.
- H2O + 10Z,13Z,16Z-Docosatrienoyl Coenzyme A => H+ + CoA + 10Z,13Z,16Z-Docosatriynoic Acid in the cytosol. Palmitoyl Coenzyme A Hydrolase (EC 3.1.2.2), encoded by G_11332__46__1 or G_10965__46__1 or G_570__46__1 or G_122970__46__1 or G_641371__46__1 or G_641372__46__1 or G_344967__46__1.
- L-Carnitine + 10Z,13Z,16Z-Docosatrienoyl Coenzyme A <=> CoA + 10Z,13Z,16Z-Docosatrienoylcarnitine in the cytosol. Carnitine O-Palmitoyltransferase (EC 2.3.1.21), encoded by G_1374__46__1 or G_126129__46__1 or G_1375__46__1.
- H2O + Dihomo-Gamma-Linolenyl Coenzyme A => H+ + CoA + Dihomo-Gamma-Linolenate in the cytosol. Palmitoyl Coenzyme A Hydrolase (EC 3.1.2.2), encoded by G_11332__46__1 or G_10965__46__1 or G_570__46__1 or G_122970__46__1 or G_641371__46__1 or G_641372__46__1 or G_344967__46__1.
- ATP + CoA + Dihomo-Gamma-Linolenate => AMP + Diphosphate + Dihomo-Gamma-Linolenyl Coenzyme A in the cytosol. Fatty-Acid- Coenzyme A Ligase (EC 6.2.1.3), encoded by G_2180__46__1. PMID 15292367.
- ATP + CoA + Alpha-Linolenate => AMP + Diphosphate + Alpha-Linolenoyl Coenzyme A in the endoplasmic reticulum. Long-Chain-Fatty-Acid- Coenzyme A Ligase (EC 6.2.1.3), encoded by G_11001__46__1 or G_2182__46__1 or G_2181__46__1 or G_2180__46__1 or G_51703__46__1 or G_23305__46__1. PMID 10479480, 9784915. IT - fixed proton
- ATP + CoA + Timnodonic Acid C20:5, N-3 => AMP + Diphosphate + Eicosa-5,8,11,14,17-All-Cis-Pentaenoyl Coenzyme A in the endoplasmic reticulum. Long-Chain-Fatty-Acid- Coenzyme A Ligase (EC 6.2.1.3), encoded by G_11001__46__1 or G_2182__46__1 or G_2181__46__1 or G_2180__46__1 or G_51703__46__1 or G_23305__46__1. PMID 10479480, 9784915. IT - fixed proton
- ATP + CoA + 6Z,9Z,12Z,15Z,18Z,21Z-Tetracosahexaenoic Acid => AMP + Diphosphate + Tetracosa-6,9,12,15,18,21-All-Cis-Hexaenoyl Coenzyme A in the endoplasmic reticulum. Long-Chain-Fatty-Acid- Coenzyme A Ligase (EC 6.2.1.3), encoded by G_11001__46__1 or G_2182__46__1 or G_2181__46__1 or G_2180__46__1 or G_51703__46__1 or G_23305__46__1. PMID 9784915. IT - fixed proton
- H+ + NADPH + 3-Oxo-Tetracosa-9,12,15,18-All-Cis-Tetraenoyl Coenzyme A <=> NADP+ + 3(S)-Hydroxy-Tetracosa-12,15,18,21-All-Cis-Tetraenoyl Coenzyme A in the cytosol. RE3154, no gene assigned. PMID 10970790.
- H+ + NADPH + 3-Oxo-Tetracosa-12,15,18,21-All-Cis-Tetraenoyl Coenzyme A <=> NADP+ + 3(S)-Hydroxy-Tetracosa-12,15,18,21-All-Cis-Tetraenoyl Coenzyme A in the cytosol. RE3175, no gene assigned. PMID 10970790.
- 3(S)-Hydroxy-Tetracosa-12,15,18,21-All-Cis-Tetraenoyl Coenzyme A <=> H2O + Trans,Cis,Cis,Cis,Cis-2,12,15,18,21-Tetracosapentaenoyl Coenzyme A in the cytosol. RE3176, no gene assigned. PMID 10970790.
- H+ + NADPH + Trans,Cis,Cis,Cis,Cis-2,12,15,18,21-Tetracosapentaenoyl Coenzyme A <=> NADP+ + 12Z,15Z,18Z,21Z-Tetracosatetraenoyl Coenzyme A in the cytosol. RE3173, no gene assigned. PMID 10970790.
- H2O + 12Z,15Z,18Z,21Z-Tetracosatetraenoyl Coenzyme A => H+ + CoA + 12Z,15Z,18Z,21Z-Tetracosatetraenoic Acid in the cytosol. Palmitoyl Coenzyme A Hydrolase (EC 3.1.2.2), encoded by G_11332__46__1 or G_10965__46__1 or G_570__46__1 or G_122970__46__1 or G_641371__46__1 or G_641372__46__1 or G_344967__46__1.
- Oxygen + Tetracosa-6,9,12,15,18-All-Cis-Pentaenoyl Coenzyme A => Hydrogen Peroxide + Trans-2-All-Cis-6,9,12,15,18-Tetracosahexaenoyl Coenzyme A in the peroxisome. Acyl Coenzyme A Oxidase (EC 1.3.3.6), encoded by G_8310__46__1 or G_8309__46__1 or G_51__46__1. PMID 11734209.
- H2O + Trans-2-All-Cis-6,9,12,15,18-Tetracosahexaenoyl Coenzyme A <=> 3(S)-Hydroxy-Tetracosa-6,9,12,15,18-All-Cis-Pentaenoyl Coenzyme A in the peroxisome. Enoyl Coenzyme A Hydratase (EC 4.2.1.17), encoded by G_1962__46__1. PMID 11734209.
- NAD+ + 3(S)-Hydroxy-Tetracosa-6,9,12,15,18-All-Cis-Pentaenoyl Coenzyme A <=> H+ + NADH + 3-Oxo-All-Cis-6,9,12,15,18-Tetracosapentaenoyl Coenzyme A in the peroxisome. 3-Hydroxyacyl Coenzyme A Dehydrogenase (EC 1.1.1.35), encoded by G_3295__46__1 or G_1962__46__1. PMID 11734209.
- ATP + CoA + 6Z,9Z,12Z,15Z,18Z-Tetracosapentaenoic Acid => AMP + Diphosphate + Tetracosa-6,9,12,15,18-All-Cis-Pentaenoyl Coenzyme A in the endoplasmic reticulum. Long-Chain-Fatty-Acid- Coenzyme A Ligase (EC 6.2.1.3), encoded by G_11001__46__1 or G_2182__46__1 or G_2181__46__1 or G_2180__46__1 or G_51703__46__1 or G_23305__46__1. PMID 10479480, 9784915. IT - fixed proton
- FAD + 2(S),6-Dimethyl-Heptanoyl Coenzyme A <=> FADH2 + 2,6-Dimethyl-Trans-2-Heptenoyl Coenzyme A in the mitochondrion. RE3185M (EC 1.3.99.3), encoded by G_34__46__1 or G_33__46__1 or G_36__46__1. PMID 10407780, 9469587, 9819701.
- H2O + 2,6-Dimethyl-Trans-2-Heptenoyl Coenzyme A <=> 3(S)-Hydroxy-2(S),6-Dimethyl-Heptanoyl Coenzyme A in the mitochondrion. Enoyl Coenzyme A Hydratase (EC 4.2.1.17), encoded by G_1892__46__1 or G_3030__46__1 or G_1962__46__1 or G_3032__46__1. PMID 10407780, 9469587, 9819701.
- NAD+ + 3(S)-Hydroxy-2(S),6-Dimethyl-Heptanoyl Coenzyme A <=> H+ + NADH + 3-Oxo-(2S)-Methylisocapryloyl Coenzyme A in the mitochondrion. 3-Hydroxyacyl Coenzyme A Dehydrogenase (EC 1.1.1.35), encoded by G_3030__46__1 or G_3295__46__1 or G_1962__46__1 or G_3033__46__1 or G_3028__46__1 or G_3032__46__1. PMID 10407780, 9469587, 9819701.
- Oxygen + 25(S)-Trihydroxycoprostanoyl Coenzyme A => Hydrogen Peroxide + 3Alpha,7Alpha,12Alpha-Trihydroxy-5Beta-Cholest-24-Enoyl Coenzyme A in the mitochondrion. Acyl Coenzyme A Oxidase (EC 1.3.3.6), encoded by G_51__46__1. PMID 10709654.
- Oxygen + 25(S)-Trihydroxycoprostanoyl Coenzyme A => Hydrogen Peroxide + 3Alpha,7Alpha,12Alpha-Trihydroxy-5Beta-Cholest-24-Enoyl Coenzyme A in the peroxisome. Acyl Coenzyme A Oxidase (EC 1.3.3.6), encoded by G_8310__46__1 or G_8309__46__1 or G_51__46__1. PMID 10709654.
- 2-Methylcrotonoyl Coenzyme A [mitochondrion] <=> 2-Methylcrotonoyl Coenzyme A [cytosol]. Transport of 2-Methylcrotonoyl Coenzyme A into Cytosol, encoded by G_1622__46__1. PMID 20511713, 11859412, 16908521, 8001684. acyl coA binding protein is localized in cytosol, nucelus, golgi, E.R mitochondrial inter memebrane space. In mitochondria its released when the integrity of the organelle is compromised. It has wide role in lipid metabolism, also acts as a coA transporter between different cellular compartments. can transport accumulated acyl coAs from cutosol into mitochondria for beta oxidation or into cytosol for either transport into other compartemnts or for elliciting signalling cascades.
- L-Carnitine + 2-Methylcrotonoyl Coenzyme A <=> CoA + Tiglyl Carnitine in the cytosol. Production of Tiglylcarnitine, encoded by G_1374__46__1 or G_1375__46__1 or G_126129__46__1. PMID 8930414, 14518824.
- Tiglyl Carnitine [cytosol] => Tiglyl Carnitine [extracellular space]. Transport of Tiglyl Carnitine into the Extra Cellular Fluid, no gene assigned. PMID 20157782. beta keto thiolase deficiency, urine analysis shows high levels of tiglyl carnitine. Flushed out of the body and excreted in the urine.
- (R)-3-Hydroxybutanoyl Coenzyme A [mitochondrion] <=> (R)-3-Hydroxybutanoyl Coenzyme A [cytosol]. Transport of (R)-3-Hydroxybutanoyl Coenzyme A into Cytosol, encoded by G_1622__46__1. PMID 20511713, 11859412, 16908521, 8001684. acyl coA binding protein is localized in cytosol, nucelus, golgi, E.R mitochondrial inter memebrane space. In mitochondria its released when the integrity of the organelle is compromised. It has wide role in lipid metabolism, also acts as a coA transporter between different cellular compartments. can transport accumulated acyl coAs from cutosol into mitochondria for beta oxidation or into cytosol for either transport into other compartemnts or for elliciting signalling cascades.
- L-Carnitine + (R)-3-Hydroxybutanoyl Coenzyme A <=> CoA + 3-Hydroxy Butyryl Carnitine in the cytosol. Production of 3-Hydroxybytyryl Carnitinec, encoded by G_1374__46__1 or G_1375__46__1 or G_126129__46__1. PMID 17442642.
- 3-Hydroxy Butyryl Carnitine [cytosol] => 3-Hydroxy Butyryl Carnitine [extracellular space]. Transport of 3-Hydroxy Butyryl Carnitine into Extra Cellular Space, no gene assigned. PMID 20157782, 11489939. mitochondrial aceto acetyl coA thiolase deficiency, high levels of 3-hydroxy butyryl carnitine in urine. In SCHAD high blood levels of 3-hydroxy butyryl carnitine Han L, Ye J, Qiu W, Gao X, Wang Y, Gu X. (2007). Journal of Inherited Metabolic Disease 30: 507-14,
- Decanoate (N-C10:0) [extracellular space] <=> Decanoate (N-C10:0) [cytosol]. Transport of Decanoate (N-C10:0) by Diffusion, encoded by G_11001__46__1. simple diffusion of fatty acids freely across membranes; Glatz JFC, Luiken JJFP, Bonen A. (2010). Physiological Reviews 90: 367-417, Kamp F, Hamilton JA. (2006). Prostaglandins, Leukotrienes and Essential Fatty Acids 75: 149-59, PMCID: PMC2785172, Evtodienko VY, Bondarenko DI, Antonenko YN. (1999). Biochimica et Biophysica Acta (BBA) - Biomembranes 1420: 95-103
- Decanoate (N-C10:0) [cytosol] <=> Decanoate (N-C10:0) [endoplasmic reticulum]. Transport of Decanoate (N-C10:0) into the E.R. by Diffusion, no gene assigned. simple diffusion of fatty acids freely across membranes; Glatz JFC, Luiken JJFP, Bonen A. (2010). Physiological Reviews 90: 367-417, Kamp F, Hamilton JA. (2006). Prostaglandins, Leukotrienes and Essential Fatty Acids 75: 149-59, PMCID: PMC2785172, Evtodienko VY, Bondarenko DI, Antonenko YN. (1999). Biochimica et Biophysica Acta (BBA) - Biomembranes 1420: 95-103
- Oxygen + H+ + NADPH + Decanoate (N-C10:0) => H2O + NADP+ + W-Hydroxydecanoicacid in the endoplasmic reticulum. Fatty Acid Omega Oxidation (Mc10->W-Ohmc10), Endoplasmatic Reticulum, encoded by G_8529__46__1 and G_4051__46__1. metabolism,vol45,1996-kou-yi tserng
- W-Hydroxydecanoicacid [endoplasmic reticulum] <=> W-Hydroxydecanoicacid [cytosol]. Transport of W-Hydroxydecanoic Acid by Diffusion, no gene assigned. PMID 10331655, 11478366. free fatty acids transported by simple diffusion, fatty acid transport proteins may be involved. Depends on the physiological concentration of these fatty acids.
- H2O + 2 NAD+ + W-Hydroxydecanoicacid => 3 H+ + 2 NADH + Sebacicacid in the cytosol. Fatty Acid Omega Oxidation (W-Ohmc10->Dc10), encoded by G_128__46__1 and G_224__46__1. The extra one proton was obtained in the product, from the aldehyde form of the omega-hydroxy decanoic acid (i.e. An intermediate not shown in this reaction). This was done in-order to balance the reaction and also to obtain the dicarboxylic form of the decanoic acid doi:10.1016/j.physletb.2003.10.071
- ATP + CoA + Sebacicacid => AMP + Diphosphate + Sebacoyl Coenzyme A in the cytosol. Activation of Sebacic Acidd, no gene assigned. dicarboxylic coa synthetase, origin and gene not known; Hunt MC, Alexson SEH. (2008). Progress in Lipid Research 47: 405-21
- Sebacicacid [peroxisome] <=> Sebacicacid [cytosol]. Transport of Sebacic Acid into Cytosol (Diffusion), no gene assigned. simple diffusion of fatty acids freely across membranes; Glatz JFC, Luiken JJFP, Bonen A. (2010). Physiological Reviews 90: 367-417, Kamp F, Hamilton JA. (2006). Prostaglandins, Leukotrienes and Essential Fatty Acids 75: 149-59, PMCID: PMC2785172, Evtodienko VY, Bondarenko DI, Antonenko YN. (1999). Biochimica et Biophysica Acta (BBA) - Biomembranes 1420: 95-103
- ATP [cytosol] + CoA [cytosol] + 13-Docosenoate [extracellular space] => AMP [cytosol] + Diphosphate [cytosol] + 13-Docosenoyl Coenzyme A [cytosol]. Absorption Or Uptake of 13-Docosenoic Acid into Cells, encoded by G_376497__46__2 or G_11001__46__1 or G_11000__46__1 or G_10999__46__1 or G_10998__46__1 or G_28965__46__1. PMID 16868315, 17901542, 17495600. fatty acid transport proteins mediate the uptake of long and very long chain fatty acids. These transport proteins are widely distributed and thought to possess fatty acid activating properties. May requires other proteins also journal of lipid research (2006) vol 47 page 665-672, 16357361,
- Docosanoic Acid [extracellular space] <=> Docosanoic Acid [cytosol]. Uptake of Docosanoic Acid by Cells by Diffusion, no gene assigned. PMID 10331655, 11478366. free fatty acids transported by simple diffusion, fatty acid transport proteins may be involved. Depends on the physiological concentration of these fatty acids.
- ATP + CoA + Docosanoic Acid => AMP + Diphosphate + Docosanoyl Coenzyme A in the cytosol. Activation of Docosanoic Acid for Transport, encoded by G_23205__46__1 or G_81616__46__1. PMID 16868315, 17762044. cytosolic long chain acyl coA synthatases, also found in E.R.
- CoA + Docosanoylcarnitine <=> L-Carnitine + Docosanoyl Coenzyme A in the cytosol. Carnitine O-Palmitoyltransferase (EC 2.3.1.21), encoded by G_1374__46__1 or G_126129__46__1 or G_1375__46__1.
- L-Carnitine + Isovaleryl Coenzyme A <=> CoA + Isovaleryl Carnitine in the cytosol. Production of Isovalerylcarnitine, encoded by G_1374__46__1 or G_1375__46__1 or G_126129__46__1. PMID 20807522, 20591710.
- Isovaleryl Carnitine [cytosol] => Isovaleryl Carnitine [extracellular space]. Transport of Isovaleryl Carnitine into the Extra Cellular Space, no gene assigned. elevated in beta kto thiolase deficiency, SCAD; Jones LL, McDonald DA, Borum PR. (2010). Progress in Lipid Research 49: 61-75
- L-Carnitine + Octenoyl Coenzyme A <=> CoA + Octenoyl Carnitine in the cytosol. Production of Ocetenoylcarnitine, encoded by G_1374__46__1 or G_1375__46__1 or G_126129__46__1. Go Tajimaa et al,journal of chromatography B,volume 823,issue 2,5 September 2005, Pages 122-130
- Octenoyl Carnitine [cytosol] => Octenoyl Carnitine [extracellular space]. Transport of Octenoyl Carnitine into the Extra Cellular Space, no gene assigned. VLCAD biomarker C14:1/C8:1 in serum; Shigematsu Y, Hirano S, Hata I, Tanaka Y, Sudo M, et al. (2003). Journal of Chromatography B 792: 63-72
- L-Carnitine + Malonyl Coenzyme A <=> CoA + Malonyl Carnitine in the cytosol. Malonylcoa->Malonylcarnitine, encoded by G_1374__46__1 or G_1375__46__1 or G_126129__46__1. PMID 12651823, 18192268. due to deficiency of malonyl coA decarboxylase enzyme,malonyl coA cannot be converted back
- Malonyl Carnitine [cytosol] => Malonyl Carnitine [extracellular space]. Transport of Malonyl Carnitine into Extra Cellular Space, no gene assigned. elevated in malonyl coa carboxylase deficiency; Jones LL, McDonald DA, Borum PR. (2010). Progress in Lipid Research 49: 61-75
- H+ + L-Carnitine + Glutaryl Coenzyme A <=> CoA + Glutaryl Carnitine in the cytosol. Production of Glutaryl Carnitine, encoded by G_1374__46__1 or G_1375__46__1 or G_126129__46__1. PMID 16602100. 1.2.4.2 is the E.C no.due to the absence of glutaryl coA dehydrogenase, glutaryl coA accumulates and combines with free carnitine forming glutaryl carnitine.C5DC then excreated in urine http://www.perkinelmergenetics.com/GlutaricAcidemiaTypeI.html ,
- Glutaryl Carnitine [cytosol] => Glutaryl Carnitine [extracellular space]. Transport of Glutaryl Carnitine into the Extra Cellular Fluid, no gene assigned. elevated in GA-1; Jones LL, McDonald DA, Borum PR. (2010). Progress in Lipid Research 49: 61-75
- L-Carnitine + 3-Hydroxyisovaleryl Coenzyme A <=> CoA + 3-Hydroxy-Isovaleryl Carnitine in the cytosol. (3-Hydroxyisovalerylcoa->3-Hydroxyisovalerylcarnitine), encoded by G_1374__46__1 or G_1375__46__1 or G_126129__46__1. deficiency of 3-methylcrotonylcoa carboxylase.clinica chimica acta 240 (1995) 35-51; clinica chimica acta 240 (1995) 35-51, http://www.perkinelmergenetics.com/3Hydroxy3MethylglutarylCoALyaseDeficiency.html
- 3-Hydroxy-Isovaleryl Carnitine [cytosol] => 3-Hydroxy-Isovaleryl Carnitine [extracellular space]. Transport of 3-Hydroxy-Isovaleryl Carnitine into Extra Cellular Space, no gene assigned. elevated in beta keto thiolase deficiency, multiple carboxylase deficiency, MHBD, 3-MCC, HMGcoa lyase deficiency and methyl-glutaconyl hydratase deficiency Jones LL, McDonald DA, Borum PR. (2010). Progress in Lipid Research 49: 61-75
- L-Carnitine + 11-Octadecenoyl Coenzyme A <=> CoA + 11-Octadecenoyl Carnitine in the cytosol. Transport of 11-Octadecenoyl Carnitine into the Mitochondrial Matrix, encoded by G_1374__46__1 or G_1375__46__1 or G_126129__46__1. Biochemica et Biophysica Acta 1486(2000) 1-17, Eur. J. Biochem. 244, 1-14 (1997) FEBS 1997, Biochemica et Biophysica Acta 1546(2001) 21-43.
- 11-Octadecenoyl Carnitine [cytosol] <=> 11-Octadecenoyl Carnitine [mitochondrion]. Transport of 11-Octadecenoyl Carnitine into the Mitochondrial Matrix, encoded by G_788__46__1. Biochemica et Biophysica Acta 1486(2000) 1-17, Eur. J. Biochem. 244, 1-14 (1997) FEBS 1997, Biochemica et Biophysica Acta 1546(2001) 21-43.
- L-Carnitine + Octadecenoyl Coenzyme A <=> CoA + Octadecenoyl Carnitine (Hypothetical, Position Of Double Bond Unknown) in the cytosol. Transport of Octadecenoyl Coenzyme A into Mitochondrial Matrix, encoded by G_1374__46__1 or G_1375__46__1 or G_126129__46__1. Biochemica et Biophysica Acta 1486(2000) 1-17, Eur. J. Biochem. 244, 1-14 (1997) FEBS 1997, Biochemica et Biophysica Acta 1546(2001) 21-43.
- Octadecenoyl Carnitine (Hypothetical, Position Of Double Bond Unknown) [cytosol] <=> Octadecenoyl Carnitine (Hypothetical, Position Of Double Bond Unknown) [mitochondrion]. Transport of Octadecenoyl Coenzyme A into Mitochondrial Matrix, encoded by G_788__46__1. Biochemica et Biophysica Acta 1486(2000) 1-17, Eur. J. Biochem. 244, 1-14 (1997) FEBS 1997, Biochemica et Biophysica Acta 1546(2001) 21-43.
- CoA + Dodecanoylcarnitine <=> L-Carnitine + Lauroyl Coenzyme A in the cytosol. Carnitine O-Palmitoyltransferase (EC 2.3.1.21), encoded by G_1374__46__1 or G_126129__46__1 or G_1375__46__1.
- CoA + Tetradecanoylcarnitine <=> L-Carnitine + Myristoyl Coenzyme A in the cytosol. Carnitine O-Palmitoyltransferase (EC 2.3.1.21), encoded by G_1374__46__1 or G_126129__46__1 or G_1375__46__1.
- L-Carnitine + 5Z-Tetradecenoyl Coenzyme A <=> CoA + Tetradecenoylcarnitine(9) in the cytosol. Carnitine O-Palmitoyltransferase (EC 2.3.1.21), encoded by G_1374__46__1 or G_126129__46__1 or G_1375__46__1.
- L-Carnitine + 10Z-Heptadecenoyl Coenzyme A <=> CoA + Heptadecenoylcarnitine(7) in the cytosol. Carnitine O-Palmitoyltransferase (EC 2.3.1.21), encoded by G_1374__46__1 or G_126129__46__1 or G_1375__46__1.
- L-Carnitine + 9Z-Heptadecenoyl Coenzyme A <=> CoA + Heptadecenoylcarnitine(8) in the cytosol. Carnitine O-Palmitoyltransferase (EC 2.3.1.21), encoded by G_1374__46__1 or G_126129__46__1 or G_1375__46__1.
- CoA + Octadecenoylcarnitine(7) <=> L-Carnitine + 11Z-Octadecenoyl Coenzyme A in the cytosol. Carnitine O-Palmitoyltransferase (EC 2.3.1.21), encoded by G_1374__46__1 or G_126129__46__1 or G_1375__46__1.
- L-Carnitine + 7Z-Octadecenoyl Coenzyme A <=> CoA + Octadecenoylcarnitine(11) in the cytosol. Carnitine O-Palmitoyltransferase (EC 2.3.1.21), encoded by G_1374__46__1 or G_126129__46__1 or G_1375__46__1.
- CoA + Nonadecanoylcarnitine <=> L-Carnitine + Nonadecanoyl Coenzyme A in the cytosol. Carnitine O-Palmitoyltransferase (EC 2.3.1.21), encoded by G_1374__46__1 or G_126129__46__1 or G_1375__46__1.
- H2O + Nonadecanoyl Coenzyme A => H+ + CoA + Nonadecanoic Acid in the cytosol. Palmitoyl Coenzyme A Hydrolase (EC 3.1.2.2), encoded by G_11332__46__1 or G_10965__46__1 or G_570__46__1 or G_122970__46__1 or G_641371__46__1 or G_641372__46__1 or G_344967__46__1.
- L-Carnitine + 13Z-Eicosenoyl Coenzyme A <=> CoA + Eicosenoylcarnitine(7) in the cytosol. Carnitine O-Palmitoyltransferase (EC 2.3.1.21), encoded by G_1374__46__1 or G_126129__46__1 or G_1375__46__1.
- L-Carnitine + 11Z-Eicosenoyl Coenzyme A <=> CoA + Eicosenoylcarnitine(9) in the cytosol. Carnitine O-Palmitoyltransferase (EC 2.3.1.21), encoded by G_1374__46__1 or G_126129__46__1 or G_1375__46__1.
- L-Carnitine + 9Z-Eicosenoyl Coenzyme A <=> CoA + Eicosenoylcarnitine(11) in the cytosol. Carnitine O-Palmitoyltransferase (EC 2.3.1.21), encoded by G_1374__46__1 or G_126129__46__1 or G_1375__46__1.
- L-Carnitine + 8Z,11Z-Eicosadienoyl Coenzyme A <=> CoA + 8Z,11Z-Eicosadienoylcarnitine in the cytosol. Carnitine O-Palmitoyltransferase (EC 2.3.1.21), encoded by G_1374__46__1 or G_126129__46__1 or G_1375__46__1.
- L-Carnitine + 5Z,8Z,11Z-Eicosatrienoyl Coenzyme A <=> CoA + 5Z,8Z,11Z-Eicosatrienoylcarnitine in the cytosol. Carnitine O-Palmitoyltransferase (EC 2.3.1.21), encoded by G_1374__46__1 or G_126129__46__1 or G_1375__46__1.
- CoA + Heneicosanoylcarnitine <=> L-Carnitine + Heneicosanoyl Coenzyme A in the cytosol. Carnitine O-Palmitoyltransferase (EC 2.3.1.21), encoded by G_1374__46__1 or G_126129__46__1 or G_1375__46__1.
- H2O + Heneicosanoyl Coenzyme A => H+ + CoA + Heneicosanoic Acid in the cytosol. Palmitoyl Coenzyme A Hydrolase (EC 3.1.2.2), encoded by G_11332__46__1 or G_10965__46__1 or G_570__46__1 or G_122970__46__1 or G_641371__46__1 or G_641372__46__1 or G_344967__46__1.
- L-Carnitine + Docosenoyl Coenzyme A <=> CoA + Docosenoylcarnitine in the cytosol. Carnitine O-Palmitoyltransferase (EC 2.3.1.21), encoded by G_1374__46__1 or G_126129__46__1 or G_1375__46__1.
- L-Carnitine + 11Z-Docosenoyl Coenzyme A <=> CoA + Docosenoylcarnitine(11) in the cytosol. Carnitine O-Palmitoyltransferase (EC 2.3.1.21), encoded by G_1374__46__1 or G_126129__46__1 or G_1375__46__1.
- CoA + Octadecatrienoylcarnitine <=> L-Carnitine + Alpha-Linolenoyl Coenzyme A in the cytosol. Carnitine O-Palmitoyltransferase (EC 2.3.1.21), encoded by G_1374__46__1 or G_126129__46__1 or G_1375__46__1.
- L-Carnitine + 11Z,14Z,17Z-Eicosatrienoyl Coenzyme A <=> CoA + 11Z,14Z,17Z-Eicosatrienoylcarnitine in the cytosol. Carnitine O-Palmitoyltransferase (EC 2.3.1.21), encoded by G_1374__46__1 or G_126129__46__1 or G_1375__46__1.
- L-Carnitine + 13Z,16Z,19Z-Docosatrienoyl Coenzyme A <=> CoA + 13Z,16Z,19Z-Docosatrienoylcarnitine in the cytosol. Carnitine O-Palmitoyltransferase (EC 2.3.1.21), encoded by G_1374__46__1 or G_126129__46__1 or G_1375__46__1.
- L-Carnitine + 10Z,13Z,16Z,19Z-Docosatetraenoyl Coenzyme A <=> CoA + 10Z,13Z,16Z,19Z-Docosatetraenoylcarnitine in the cytosol. Carnitine O-Palmitoyltransferase (EC 2.3.1.21), encoded by G_1374__46__1 or G_126129__46__1 or G_1375__46__1.
- L-Carnitine + (11Z,14Z)-Icosadienoyl Coenzyme A <=> CoA + 11Z,14Z-Eicosadienoylcarnitine in the cytosol. Carnitine O-Palmitoyltransferase (EC 2.3.1.21), encoded by G_1374__46__1 or G_126129__46__1 or G_1375__46__1.
- L-Carnitine + 13Z,16Z-Docosadienoyl Coenzyme A <=> H+ + CoA + 13Z,16Z-Docosadienoylcarnitine in the cytosol. Carnitine O-Palmitoyltransferase (EC 2.3.1.21), encoded by G_1374__46__1 or G_126129__46__1 or G_1375__46__1.
- H2O + Alpha-Linolenoyl Coenzyme A => H+ + CoA + Alpha-Linolenate in the cytosol. Palmitoyl Coenzyme A Hydrolase (EC 3.1.2.2), encoded by G_11332__46__1 or G_10965__46__1 or G_570__46__1 or G_122970__46__1 or G_641371__46__1 or G_641372__46__1 or G_344967__46__1.
- ATP + CoA + Alpha-Linolenate => AMP + Diphosphate + Alpha-Linolenoyl Coenzyme A in the cytosol. Fatty-Acid- Coenzyme A Ligase (EC 6.2.1.3), encoded by G_2180__46__1. PMID 15292367.
- H2O + 11Z-Octadecenoyl Coenzyme A => H+ + CoA + Vaccenic Acid in the cytosol. Palmitoyl Coenzyme A Hydrolase (EC 3.1.2.2), encoded by G_11332__46__1 or G_10965__46__1 or G_570__46__1 or G_122970__46__1 or G_641371__46__1 or G_641372__46__1 or G_344967__46__1.
- ATP + CoA + Vaccenic Acid => AMP + Diphosphate + 11-Octadecenoyl Coenzyme A in the cytosol. Fatty-Acid- Coenzyme A Ligase (EC 6.2.1.3), encoded by G_2180__46__1. PMID 15292367.
- H2O + Myristoyl Coenzyme A => H+ + CoA + Tetradecanoic Acid in the cytosol. Palmitoyl Coenzyme A Hydrolase (EC 3.1.2.2), encoded by G_11332__46__1 or G_10965__46__1 or G_570__46__1 or G_122970__46__1 or G_641371__46__1 or G_641372__46__1 or G_344967__46__1.
- ATP + CoA + Tetradecanoic Acid => AMP + Diphosphate + Myristoyl Coenzyme A in the cytosol. Fatty-Acid- Coenzyme A Ligase (Tetradecanoate) (EC 6.2.1.3), encoded by G_2181__46__1.
- H2O + Lauroyl Coenzyme A => H+ + CoA + Dodecanoic Acid in the cytosol. Palmitoyl Coenzyme A Hydrolase (EC 3.1.2.2), encoded by G_11332__46__1 or G_10965__46__1 or G_570__46__1 or G_122970__46__1 or G_641371__46__1 or G_641372__46__1 or G_344967__46__1.
- Docosanoic Acid [cytosol] <=> Docosanoic Acid [endoplasmic reticulum]. Transport of Docosanoic Acid by Diffusion, no gene assigned. PMID 10331655, 11478365. free fatty acids transported by simple diffusion, fatty acid transport proteins may be involved. Depends on the physiological concentration of these fatty acids.
- 3 Oxygen + 2 H+ + 3 NADPH + Docosanoic Acid => 4 H2O + 3 NADP+ + Docosanedioicacid in the endoplasmic reticulum. Fatty Acid Omega Oxidation by Hydroxylases (C22->C22Dc), Endoplasmatic Reticulum, encoded by G_8529__46__1 and G_4051__46__1. PMID 15716582, 19783438. for the production of dicarboxylic acids.PMID: 15716582,PMID: 19783438. one proton was added to the product for elemental and charge balancing.
- Docosanedioicacid [endoplasmic reticulum] <=> Docosanedioicacid [cytosol]. Transport of Docosanedioic Acid by Diffusion, no gene assigned. PMID 10331655, 11478366. free fatty acids transported by simple diffusion, fatty acid transport proteins may be involved. Depends on the physiological concentration of these fatty acids.
- Docosanedioicacid [cytosol] <=> Docosanedioicacid [extracellular space]. Excretion of Docosanedioic Acid, no gene assigned. PMID 15716582. high levels may be excreted in urine in case of peroxisomal biogenesis disorders
- Oxygen + NADPH + Docosanoic Acid => H2O + NADP+ + W-Hydroxydocosanoicacid in the endoplasmic reticulum. Fatty Acid Omega Oxidation (C22->W-Ohc22), Endoplasmatic Reticulum, encoded by G_8529__46__1 and G_4051__46__1. PMID 15716582, 19783438. omega oxidation of docosanoic acid in rat liver microsomes,showing two possible pathways
- W-Hydroxydocosanoicacid [endoplasmic reticulum] <=> W-Hydroxydocosanoicacid [cytosol]. Transport of W-Hydroxydocosanoic Acid by Diffusion, no gene assigned. PMID 10331655, 11478366. free fatty acids transported by simple diffusion, fatty acid transport proteins may be involved. Depends on the physiological concentration of these fatty acids.
- H2O + 2 NAD+ + W-Hydroxydocosanoicacid => 2 H+ + 2 NADH + Docosanedioicacid in the cytosol. Fatty Acid Omega Oxidation (W-Ohc22->C22Dc), encoded by G_128__46__1 and G_224__46__1. PMID 15716582. one proton was added to the product for elemental and charge balancing.
- Oxygen + NADPH + Hexadecanoate (N-C16:0) => H2O + NADP+ + Omega Hydroxy Hexadecanoate (N-C16:0) in the endoplasmic reticulum. Fatty Acid Omega Oxidation (C16->W-Ohc16), Endoplasmatic Reticulum, encoded by G_8529__46__1 and G_4051__46__1. PMID 9827430, 4703570, 15060085.
- Omega Hydroxy Hexadecanoate (N-C16:0) [endoplasmic reticulum] <=> Omega Hydroxy Hexadecanoate (N-C16:0) [cytosol]. Transport of W-Hydroxypalmitic Acid by Diffusion, no gene assigned. PMID 10331655, 11478366. free fatty acids transported by simple diffusion, fatty acid transport proteins may be involved. Depends on the physiological concentration of these fatty acids.
- H2O + 2 NAD+ + Omega Hydroxy Hexadecanoate (N-C16:0) => 2 H+ + 2 NADH + Hexadecanediocacid in the cytosol. Fatty Acid Omega Oxidation (W-Ohc16->C16Dc), encoded by G_128__46__1 and G_224__46__1. PMID 15060085. undergoes series of beta oxidation cycles to generate C8DC,C6DC,C4DC and acetate. The extra one proton was obtained in the product, from the aldehyde form of the omega-hydroxy palmitic acid (i.e. An intermediate not shown in this reaction). This was done in-order to balance the reaction and also to obtain the dicarboxylic form of the palmitic acid PMCID:PMC1152672
- Hexadecanediocacid [cytosol] <=> Hexadecanediocacid [endoplasmic reticulum]. Transport of Hexadecanedioc Acid by Diffusion, no gene assigned. PMID 10331655, 11478366. free fatty acids transported by simple diffusion, fatty acid transport proteins may be involved. Depends on the physiological concentration of these fatty acids.
- ATP + CoA + Hexadecanediocacid => AMP + Diphosphate + Hexadecanedioyl Coenzyme A in the endoplasmic reticulum. Fatty Acid Activation (C16Dc), Endoplasmatic Reticulum, encoded by G_51703__46__1. PMID 15060085. the enzyme is not yet charecterized at the molecular level.this evidence taken from mouse experiment PMCID:PMC1152672
- Hexadecanedioyl Coenzyme A [endoplasmic reticulum] <=> Hexadecanedioyl Coenzyme A [cytosol]. Transport of Hexadecanedioyl Coa, encoded by G_1622__46__1. PMID 20511713, 11859412, 16908521, 8001684. required for the production of C16DC. acyl coA binding protein is localized in cytosol, nucelus, golgi, E.R mitochondrial inter memebrane space. In mitochondria its released when the integrity of the organelle is compromised. It has wide role in lipid metabolism, also acts as a coA transporter between different cellular compartments. can transport accumulated acyl coAs from cutosol into mitochondria for beta oxidation or into cytosol for either transport into other compartemnts or for elliciting signalling cascades.